Two-component system - Burkholderia sp. CCGE1001
KEGG pathway bug02020
Organism: Burkholderia sp. CCGE1001 (Prokaryotes > Bacteria > Betaproteobacteria > Burkholderia)
The steps and any description are KEGG's general ones. This genome's genes are matched to them by orthology.
Class: Environmental Information Processing > Signal transduction

Two-component signal transduction systems enable bacteria to sense, respond, and adapt to changes in their environment or in their intracellular state. Each two-component system consists of a sensor protein-histidine kinase (HK) and a response regulator (RR). In the prototypical two-component pathway, the sensor HK phosphorylates its own conserved His residue in response to a signal(s) in the environment. Subsequently, the phosphoryl group of HK is transferred onto a specific Asp residue on the RR. The activated RR can then effect changes in cellular physiology, often by regulating gene expression. Two-component pathways thus often enable cells to sense and respond to stimuli by inducing changes in transcription.

Interactions and regulation (reference wiring, genes placed by orthology)
- Orthophosphate is linked to BC1001_2492 [phoR] (relation type not given).
- BC1001_2492 [phoR] activates BC1001_2493 [phoB] by phosphorylation.
- Potassium cation is linked to BC1001_0874 [envZ] group (BC1001_0874 [envZ], BC1001_1715 [envZ], BC1001_3225 [envZ], BC1001_3812 [envZ], BC1001_5318 [envZ]) (relation type not given).
- BC1001_0874 [envZ] group activates BC1001_0873 [ompR] group (BC1001_0873 [ompR], BC1001_1714 [ompR], BC1001_2069 [ompR], BC1001_3219 [ompR], BC1001_3224 [ompR], BC1001_3813 [ompR], BC1001_5317 [ompR]) by phosphorylation.
- Copper is linked to BC1001_4416 [cusS]/BC1001_5305 [cusS] (relation type not given).
- BC1001_4416 [cusS]/BC1001_5305 [cusS] activates BC1001_4417 [cusR]/BC1001_5304 [cusR] by phosphorylation.
- L-Noradrenaline/L-Adrenaline activates BC1001_1563 [qseC]/BC1001_1620 [qseC].
- BC1001_1563 [qseC]/BC1001_1620 [qseC] activates BC1001_1564 [qseB]/BC1001_1619 [qseB] by phosphorylation.
- BC1001_1564 [qseB]/BC1001_1619 [qseB] induces expression of BC1001_3431 [fliC], BC1001_3401 [fliA], BC1001_3418 [motA]/BC1001_4091 [motA]/BC1001_5217 [motA], BC1001_3420 [flhD]/BC1001_4131 [flhD] and BC1001_3419 [flhC]/BC1001_4132 [flhC].
- Potassium cation activates BC1001_1050 [kdpD].
- BC1001_1050 [kdpD] activates BC1001_1051 [kdpE] by phosphorylation.
- BC1001_1051 [kdpE] induces expression of BC1001_1047 [kdpA], BC1001_1048 [kdpB] and BC1001_1049 [kdpC].
- L-Noradrenaline/L-Adrenaline is linked to BC1001_1563 [qseC]/BC1001_1620 [qseC] (relation type not given).

Genes
- BC1001_2492: multi-sensor signal transduction histidine kinase [K07636; EC 2.7.13.3]
- BC1001_2493: two component transcriptional regulator PhoB, winged helix family [K07657]
- BC1001_2498: phosphate ABC transporter, periplasmic phosphate-binding protein [K02040]
- BC1001_5745: phosphate ABC transporter, periplasmic phosphate-binding protein [K02040]
- BC1001_0874: integral membrane sensor signal transduction histidine kinase [K07638; EC 2.7.13.3]
- BC1001_1715: integral membrane sensor signal transduction histidine kinase [K07638; EC 2.7.13.3]
- BC1001_3225: integral membrane sensor signal transduction histidine kinase [K07638; EC 2.7.13.3]
- BC1001_3812: integral membrane sensor signal transduction histidine kinase [K07638; EC 2.7.13.3]
- BC1001_5318: integral membrane sensor signal transduction histidine kinase [K07638; EC 2.7.13.3]
- BC1001_0873: two component transcriptional regulator, winged helix family [K07659]
- BC1001_1714: two component transcriptional regulator, winged helix family [K07659]
- BC1001_2069: two component transcriptional regulator, winged helix family [K07659]
- BC1001_3219: two component transcriptional regulator, winged helix family [K07659]
- BC1001_3224: two component transcriptional regulator, winged helix family [K07659]
- BC1001_3813: two component transcriptional regulator, winged helix family [K07659]
- BC1001_5317: two component transcriptional regulator, winged helix family [K07659]
- BC1001_2540: protease Do [K04771; EC 3.4.21.107]
- BC1001_2913: protease Do [K04771; EC 3.4.21.107]
- BC1001_1299: efflux transporter, RND family, MFP subunit [K07799]
- BC1001_1298: acriflavin resistance protein [K07788]
- BC1001_1297: acriflavin resistance protein [K07789]
- BC1001_4416: heavy metal sensor signal transduction histidine kinase [K07644; EC 2.7.13.3]
- BC1001_5305: heavy metal sensor signal transduction histidine kinase [K07644; EC 2.7.13.3]
- BC1001_4417: two component heavy metal response transcriptional regulator, winged helix family [K07665]
- BC1001_5304: two component heavy metal response transcriptional regulator, winged helix family [K07665]
- BC1001_1563: integral membrane sensor signal transduction histidine kinase [K07645; EC 2.7.13.3]
- BC1001_1620: integral membrane sensor signal transduction histidine kinase [K07645; EC 2.7.13.3]
- BC1001_1564: two component transcriptional regulator, winged helix family [K07666]
- BC1001_1619: two component transcriptional regulator, winged helix family [K07666]
- BC1001_3420: flagellar transcriptional activator [K02403]
- BC1001_4131: flagellar transcriptional activator [K02403]
- BC1001_3419: flagellar transcriptional activator FlhC [K02402]
- BC1001_4132: flagellar transcriptional activator FlhC [K02402]
- BC1001_3431: flagellin domain protein [K02406]
- BC1001_3401: RNA polymerase, sigma 28 subunit, FliA/WhiG [K02405]
- BC1001_3418: flagellar motor protein MotA [K02556]
- BC1001_4091: MotA/TolQ/ExbB proton channel [K02556]
- BC1001_5217: MotA/TolQ/ExbB proton channel [K02556]
- BC1001_1050: Osmosensitive K channel His kinase sensor [K07646; EC 2.7.13.3]
- BC1001_1051: two component transcriptional regulator, winged helix family [K07667]
- BC1001_1047: potassium-transporting ATPase, [K01546]
- BC1001_1048: K+-transporting ATPase, [K01547; EC 7.2.2.6]
- BC1001_1049: potassium-transporting ATPase, [K01548]

Compounds on the reference map, across all species
Oxygen; Orthophosphate; L-Glutamate; D-Glucose; Manganese; Oxaloacetate; Zinc cation; Succinate; L-Aspartate; L-Glutamine; Copper; Nitrite; D-Glucose 6-phosphate; Fumarate; (S)-Malate; Citrate; Acetoacetate; CO; Potassium cation; Nitrate; Hydrogen; Nickel; Magnesium cation; Ubiquinone; Nitric oxide; L-Noradrenaline; Nitrogen; L-Adrenaline; Menaquinone; L-Fucose; Trimethylamine N-oxide; Bacitracin; Tetrathionate; (3R)-3-Hydroxydodecanoyl-[acyl-carrier protein]; 2-Demethylmenaquinone; Fe-enterobactin; Vancomycin; Lead; Polymyxin B; N-(3-(S)-Hydroxybutyryl)homoserine lactone; 3-Hydroxy-palmitic acid methyl ester; Ramoplanin A2; Colistin sulfate; Fe3+; AI-2; 3',5'-Cyclic diGMP; CAI-1; 12-Methyltetradecanoic acid; cis-11-Methyl-2-dodecenoic acid; AIP-1; CSP; AIP-2; AIP-3; AIP-4; AgrD1 peptide

Related pathways
- Oxidative phosphorylation; Peptidoglycan biosynthesis; Nitrogen metabolism; Bacterial chemotaxis; Flagellar assembly; Bacterial secretion system
